bin2_IDBA_re-assembly_contigs.fa_assembly.RAST.mdl (vicru93/Community-scale-metabolic-modelling-in-AD): Fatty Acid Degradation
Organism: an organism or community that the file does not name
8 reactions and 2 genes.
The model file names no subsystems; reactions are grouped by the subsystem or pathway that their identifiers have in BiGG, VMH, KEGG or MetaCyc, so a group may be only a fragment of its pathway.

1. Lauroyl-CoA:(acceptor) 2,3-oxidoreductase (rxn02720_c0), EC 1.3.99.13, 1.3.99.3, 1.3.3.6, 1.3.99.-
   FAD + H+ + Lauroyl-CoA <-> FADH2 + (2E)-Dodecenoyl-CoA  (cytosol)
   Genes: bin2_IDBA_re-assembly_contigs.fa_assembly.RAST.CDS.1373

2. acyl-CoA dehydrogenase (tetradecanoyl-CoA) (rxn10014_c0)
   NADH + H+ + (2E)-Tetradecenoyl-CoA -> NAD + Myristoyl-CoA  (cytosol)
   Genes: bin2_IDBA_re-assembly_contigs.fa_assembly.RAST.CDS.1373 and bin2_IDBA_re-assembly_contigs.fa_assembly.RAST.CDS.1373_mRNA

3. Decanoyl-CoA:(acceptor) 2,3-oxidoreductase (rxn03253_c0), EC 1.3.99.13, 1.3.99.3, 1.3.3.6, 1.3.99.-
   FAD + H+ + Decanoyl-CoA <-> FADH2 + (2E)-Decenoyl-CoA  (cytosol)
   Genes: bin2_IDBA_re-assembly_contigs.fa_assembly.RAST.CDS.1373

4. Butanoyl-CoA:oxygen 2-oxidoreductase (rxn00872_c0), EC 1.3.99.2, 1.3.3.6, 1.3.8.1, 1.3.99.3, 1.3.99.-
   Crotonyl-CoA + FADH2 -> FAD + H+ + Butyryl-CoA  (cytosol)
   Genes: bin2_IDBA_re-assembly_contigs.fa_assembly.RAST.CDS.1373

5. Palmitoyl-CoA:oxygen 2-oxidoreductase (rxn00946_c0), EC 1.3.99.13, 1.3.8.9, 1.3.3.6, 1.3.99.3, 1.3.99.-
   FAD + H+ + Palmitoyl-CoA <-> FADH2 + (2E)-Hexadecenoyl-CoA  (cytosol)
   Genes: bin2_IDBA_re-assembly_contigs.fa_assembly.RAST.CDS.1373

6. Hexanoyl-CoA:(acceptor) 2,3-oxidoreductase (rxn03251_c0), EC 1.3.99.13, 1.3.3.6, 1.3.8.1, 1.3.99.3, 1.3.99.-
   FAD + H+ + Hexanoyl-CoA <-> FADH2 + (2E)-Hexenoyl-CoA  (cytosol)
   Genes: bin2_IDBA_re-assembly_contigs.fa_assembly.RAST.CDS.1373

7. Octanoyl-CoA:oxygen 2-oxidoreductase (rxn02679_c0), EC 1.3.99.13, 1.3.99.3, 1.3.3.6, 1.3.99.-
   FAD + H+ + Octanoyl-CoA <-> FADH2 + (2E)-Octenoyl-CoA  (cytosol)
   Genes: bin2_IDBA_re-assembly_contigs.fa_assembly.RAST.CDS.1373

8. acyl-CoA dehydrogenase (octanoyl-CoA) (rxn10011_c0)
   NADH + H+ + (2E)-Octenoyl-CoA -> NAD + Octanoyl-CoA  (cytosol)
   Genes: bin2_IDBA_re-assembly_contigs.fa_assembly.RAST.CDS.1373 and bin2_IDBA_re-assembly_contigs.fa_assembly.RAST.CDS.1373_mRNA